One subsystem of AGORA2 Helicobacter pylori GAM264Ai, a genome-scale metabolic model of Helicobacter pylori GAM264Ai, version 2.01: 12 reactions and 13 genes.
Reactions are grouped by the subsystem they have in other AGORA2 strains.

- D-Erythrose 4-phosphate + H2O + NAD+ ⇌ 4-Phospho-D-erythronate + 2 H+ + NADH in the cytoplasm. Erythrose 4-phosphate dehydrogenase (EC 1.2.1.72), encoded by 1159048.3.1369.peg or 1159048.3.540.peg. MetaNetX MNXR1822.
- 4-Phospho-D-erythronate + NAD+ ⇌ H+ + NADH + 2-Oxo-3-hydroxy-4-phosphobutanoate in the cytoplasm. Erythronate 4-phosphate (4per) dehydrogenase (EC 1.1.1.290), encoded by 1159048.3.1445_4.peg or 1159048.3.61_4.peg. MetaNetX MNXR4160.
- L-glutamate + 2-Oxo-3-hydroxy-4-phosphobutanoate ⇌ 2-Oxoglutarate + O-Phospho-4-hydroxy-L-threonine in the cytoplasm. O-Phospho-4-hydroxy-L-threonine:2-oxoglutarate aminotransferase (EC 2.6.1.52), encoded by 1159048.3.498.peg. MetaNetX MNXR32039.
- H2O + O-Phospho-4-hydroxy-L-threonine → 4-Hydroxy-L-threonine + phosphate in the cytoplasm. 4-Hydroxy-L-threonine synthase (EC 4.2.3.1), encoded by HMPREF1420_RS02735 or WP_001956507.1. MetaNetX MNXR239.
- NAD+ + O-Phospho-4-hydroxy-L-threonine ⇌ 2-Amino-3-oxo-4-phosphonooxybutyrate + H+ + NADH in the cytoplasm. NAD-dependent threonine 4-phosphate dehydrogenase (EC 1.1.1.262), encoded by 1159048.3.980_6.peg. MetaNetX MNXR85368.
- 2-Amino-3-oxo-4-phosphonooxybutyrate + H+ → 3-Amino-2-oxopropyl phosphate + CO2 in the cytoplasm. 4-hydroxythreonine-4-phosphate dehydrogenase (EC 1.1.1.262), encoded by HMPREF1420_RS07165 or WP_001957178.1. MetaNetX MNXR85587.
- 3-Amino-2-oxopropyl phosphate + 1-deoxy-D-xylulose 5-phosphate → 2 H2O + H+ + Pyridoxine 5-phosphate + phosphate in the cytoplasm. pyridoxine 5-phosphate synthase (EC 2.6.99.2), encoded by 1159048.3.979.peg. MetaNetX MNXR8716.
- NAD+ + O-Phospho-4-hydroxy-L-threonine ⇌ 3-Amino-2-oxopropyl phosphate + CO2 + NADH in the cytoplasm. 4-(phosphonooxy)threonine:NAD oxidoreductase, encoded by HMPREF1420_RS07165 or WP_001957178.1.
- Glyceraldehyde 3-phosphate + L-glutamine + D-ribulose 5-phosphate(2-) → L-glutamate + 3 H2O + H+ + phosphate + Pyridoxal 5-phosphate in the cytoplasm. Pyridoxine biosynthesis glutamine amidotransferase (EC 2.4.2.-), no gene assigned. MetaNetX MNXR79873.
- ATP + Pyridoxamine → ADP + H+ + Pyridoxamine 5-phosphate in the cytoplasm. Pyridoxamine Kinase (EC 2.7.1.35), encoded by WP_025451836.1 or HMPREF1420_RS03775. Rhea 25107; KEGG R02493; MetaNetX MNXR103357.
- ATP + Pyridoxal → ADP + H+ + Pyridoxal 5-phosphate in the cytoplasm. Pyridoxal Kinase (EC 2.7.1.35), encoded by WP_025451836.1 or HMPREF1420_RS03775. Rhea 10227; KEGG R00174; MetaNetX MNXR103361.
- ATP + Pyridoxine → ADP + H+ + Pyridoxine 5-phosphate in the cytoplasm. Pyridoxine Kinase (EC 2.7.1.35), encoded by HMPREF1420_RS03775 or WP_025451836.1. Rhea 25111; KEGG R01909; MetaNetX MNXR103362.

Genes: HMPREF1420_RS02735, WP_001956507.1, HMPREF1420_RS07165, WP_001957178.1, 1159048.3.1369.peg, 1159048.3.540.peg, 1159048.3.498.peg, 1159048.3.979.peg, 1159048.3.1445_4.peg, 1159048.3.61_4.peg, 1159048.3.980_6.peg, WP_025451836.1, HMPREF1420_RS03775

Subsystem: Vitamin B6 metabolism